Terpenoid backbone biosynthesis in Pseudomonas stutzeri DSM 10701
Subsystem of AGORA2 Pseudomonas stutzeri DSM 10701, a genome-scale metabolic model of Pseudomonas stutzeri DSM 10701, version 2.01. It holds 14 reactions and 8 genes.
Reactions are grouped by the subsystem they have in other AGORA2 strains.

- Glyceraldehyde 3-phosphate + H+ + Pyruvate → CO2 + 1-deoxy-D-xylulose 5-phosphate in the cytoplasm. 1-deoxy-D-xylulose 5-phosphate synthase (EC 4.1.3.37), encoded by 1123519.7.3200.peg.
- 1-deoxy-D-xylulose 5-phosphate + H+ + NADPH ⇌ 2-C-methyl-D-erythritol 4-phosphate + NADP+ in the cytoplasm. 1-deoxy-D-xylulose reductoisomerase, reversible (EC 1.1.1.267), encoded by PSJM300_RS14040.
- 2-C-methyl-D-erythritol 4-phosphate + CTP + H+ → 4-(cytidine 5-diphospho)-2-C-methyl-D-erythritol + Diphosphate in the cytoplasm. 2-C-methyl-D-erythritol 4-phosphate cytidylyltransferase (EC 2.7.7.60), encoded by PSJM300_RS13960.
- 4-(cytidine 5-diphospho)-2-C-methyl-D-erythritol + ATP → 2-phospho-4-(cytidine 5-diphospho)-2-C-methyl-D-erythritol + ADP + H+ in the cytoplasm. 4-(cytidine 5-diphospho)-2-C-methyl-D-erythritol kinase (EC 2.7.1.148), encoded by PSJM300_RS14835.
- 2-phospho-4-(cytidine 5-diphospho)-2-C-methyl-D-erythritol → 2-C-methyl-D-erythritol 2,4-cyclodiphosphate + CMP in the cytoplasm. 2-C-methyl-D-erythritol 2,4-cyclodiphosphate synthase (EC 4.6.1.12), encoded by PSJM300_RS13925.
- 2-C-methyl-D-erythritol 2,4-cyclodiphosphate + NADH → 1-hydroxy-2-methyl-2-(E)-butenyl 4-diphosphate + H2O + NAD+ in the cytoplasm. 2C-methyl-D-erythritol 2,4 cyclodiphosphate dehydratase (EC 1.17.7.1), encoded by PSJM300_RS13000.
- 1-hydroxy-2-methyl-2-(E)-butenyl 4-diphosphate + H+ + NADH → Dimethylallyl diphosphate + H2O + NAD+ in the cytoplasm. 1-hydroxy-2-methyl-2-(E)-butenyl 4-diphosphate reductase (dmpp) (EC 1.17.1.2), encoded by PSJM300_RS16560.
- 1-hydroxy-2-methyl-2-(E)-butenyl 4-diphosphate + H+ + NADPH ⇌ Dimethylallyl diphosphate + H2O + NADP+ in the cytoplasm. 4-hydroxy-3-methylbut-2-enyl diphosphate reductase (NADP), reversible (EC 1.17.1.2), encoded by PSJM300_RS16560.
- 1-hydroxy-2-methyl-2-(E)-butenyl 4-diphosphate + H+ + NADH → H2O + Isopentenyl diphosphate + NAD+ in the cytoplasm. 1-hydroxy-2-methyl-2-(E)-butenyl 4-diphosphate reductase (ipdp) (EC 1.17.1.2), encoded by PSJM300_RS16560.
- all-trans-Heptaprenyl diphosphate + Isopentenyl diphosphate → all-trans-Octaprenyl diphosphate + Diphosphate in the cytoplasm. all-trans-Heptaprenyltransferase (EC 2.5.1.90), no gene assigned.
- all-trans-Hexaprenyl diphosphate + Isopentenyl diphosphate → all-trans-Heptaprenyl diphosphate + Diphosphate in the cytoplasm. trans-hexaprenyltranstransferase (EC 2.5.1.30), no gene assigned.
- Farnesyl diphosphate + 3 Isopentenyl diphosphate → all-trans-Hexaprenyl diphosphate + 3 Diphosphate in the cytoplasm. Hexaprenyl-pyrophosphate-synthase (EC 2.5.1.83), no gene assigned.
- 1-hydroxy-2-methyl-2-(E)-butenyl 4-diphosphate + H+ + NADPH → H2O + Isopentenyl diphosphate + NADP+ in the cytoplasm. isopentenyl-diphosphateNAD(P)+ oxidoreductase (EC 1.17.1.2), encoded by PSJM300_RS16560.
- 4-hydroxybenzoate + all-trans-Nonaprenyl diphosphate; solanesyl diphosphate ⇌ Nonaprenyl-4-hydroxybenzoate + Diphosphate in the cytoplasm. solanesyl-diphosphate:4-hydroxybenzoate nonaprenyltransferase, encoded by PSJM300_RS17655.